One subsystem of AGORA2 Staphylococcus epidermidis W23144, a genome-scale metabolic model of Staphylococcus epidermidis W23144, version 2.01: 14 reactions and 21 genes.

1. ATP:erythritol 4-phosphotransferase
   ATP + Erythritol <-> ADP + D-Erythritol 4-phosphate  (cytosol)
   Genes: WP_002446325.1 or HMPREF0791_RS08645

2. D-Fructose 1-Phosphate D-Glyceraldehyde-3-Phosphate-Lyase, EC 4.1.2.13
   D-Fructose 1-phosphate <-> Dihydroxyacetone phosphate + D-Glyceraldehyde  (cytosol)
   Genes: HMPREF0791_RS00880
   Rhea 30854; KEGG R02568; MetaNetX MNXR99460

3. Triokinase, EC 2.7.1.28
   ATP + D-Glyceraldehyde -> ADP + Glyceraldehyde 3-phosphate + H+  (cytosol)
   Genes: WP_002495826.1 or HMPREF0791_RS10885
   KEGG R01059; MetaNetX MNXR104940

4. Fucokinase, EC 2.7.1.52
   ATP + L-fucose -> ADP + L-Fucose 1-phosphate + H+  (cytosol)
   Genes: WP_002445886.1 or HMPREF0791_RS11120
   MetaNetX MNXR99595

5. Hexokinase (D-Mannose:ATP), EC 2.7.1.1, 2.7.1.7
   ATP + D-Mannose -> ADP + H+ + D-Mannose 6-phosphate  (cytosol)
   Rhea 11031; KEGG R01326; MetaNetX MNXR95795

6. Mannose-6-Phosphate Isomerase, EC 5.3.1.8
   D-Mannose 6-phosphate <-> D-Fructose 6-phosphate  (cytosol)
   Genes: WP_002447815.1 or HMPREF0791_RS00785
   KEGG R01819; MetaNetX MNXR101382

7. ADP:D-fructose-6-phosphate 1-phosphotransferase
   ADP + D-Fructose 6-phosphate <-> AMP + D-Fructose 1,6-bisphosphate + H+  (cytosol)
   Genes: HMPREF0791_RS04615 or WP_002447104.1

8. ITP:D-fructose-6-phosphate 1-phosphotransferase
   D-Fructose 6-phosphate + ITP(3-) <-> D-Fructose 1,6-bisphosphate + H+ + IDP(3-)  (cytosol)
   Genes: WP_002456016.1 or HMPREF0791_RS11895 or HMPREF0791_RS11900

9. UTP:D-Fructose-6-Phosphate 1-Phosphotransferase
   D-Fructose 6-phosphate + UTP -> D-Fructose 1,6-bisphosphate + H+ + UDP  (cytosol)
   Genes: WP_002456016.1 or HMPREF0791_RS11895 or HMPREF0791_RS11900
   MetaNetX MNXR105312

10. Phosphomannomutase, EC 5.4.2.8
   D-Mannose 1-phosphate <-> D-Mannose 6-phosphate  (cytosol)
   Genes: HMPREF0791_RS04425
   Rhea 11143; KEGG R01818; MetaNetX MNXR101729

11. salicylaldehyde:NAD+ oxidoreductase
   H2O + NAD+ + Salicylaldehyde <-> 2 H+ + NADH + Salicylic acid, o-Hydroxybenzoic acid  (cytosol)
   Genes: WP_002446405.1 or HMPREF0791_RS08215

12. xylose isomerase, EC 5.3.1.5
   D-glucose <-> D-Fructose  (cytosol)
   Genes: HMPREF0791_RS10225 or WP_002446052.1
   MetaNetX MNXR93649

13. Hexokinase (D-Fructose:ATP), EC 2.7.1.1, 2.7.1.4
   ATP + D-Fructose -> ADP + D-Fructose 6-phosphate + H+  (cytosol)
   Genes: WP_002447516.1 or HMPREF0791_RS02385
   KEGG R00867; MetaNetX MNXR100614

14. UTP:D-Tagatose 6-phosphate 1-phosphotransferase
   D-Tagatose 6-phosphate + UTP <-> H+ + D-Tagatose 1,6-biphosphate + UDP  (cytosol)
   Genes: HMPREF0791_RS11895 or HMPREF0791_RS11900 or WP_002456016.1

Subsystem: Fructose and mannose metabolism